Cardiolipin Biosynthesis CL(i-13:0/15:0/i-16:0/18:0) (SMP0232850)

Organism: Homo sapiens
Category: Metabolite Pathway / Metabolic

Description:
Cardiolipin (CL) is an important component of the inner mitochondrial membrane where it constitutes about 20% of the total lipid composition. It is essential for the optimal function of numerous enzymes that are involved in mitochondrial energy metabolism (Wikipedia). Cardiolipin biosynthesis occurs mainly in the mitochondria, but there also exists an alternative synthesis route for CDP-diacylglycerol that takes place in the endoplasmic reticulum. This second route may supplement this pathway. All membrane-localized enzymes are coloured dark green in the image. First, dihydroxyacetone phosphate (or glycerone phosphate) from glycolysis is used by the cytosolic enzyme glycerol-3-phosphate dehydrogenase [NAD(+)] to synthesize sn-glycerol 3-phosphate. Second, the mitochondrial outer membrane enzyme glycerol-3-phosphate acyltransferase esterifies an acyl-group to the sn-1 position of sn-glycerol 3-phosphate to form 1-acyl-sn-glycerol 3-phosphate (lysophosphatidic acid or LPA). Third, the enzyme 1-acyl-sn-glycerol-3-phosphate acyltransferase converts LPA into phosphatidic acid (PA or 1,2-diacyl-sn-glycerol 3-phosphate) by esterifying an acyl-group to the sn-2 position of the glycerol backbone. PA is then transferred to the inner mitochondrial membrane to continue cardiolipin synthesis. Fourth, magnesium-dependent phosphatidate cytidylyltransferase catalyzes the conversion of PA into CDP-diacylglycerol. Fifth, CDP-diacylglycerol--glycerol-3-phosphate 3-phosphatidyltransferase synthesizes phosphatidylglycerophosphate (PGP). Sixth, phosphatidylglycerophosphatase and protein-tyrosine phosphatase dephosphorylates PGP to form phosphatidylglycerol (PG). Last, cardiolipin synthase catalyzes the synthesis of cardiolipin by transferring a phosphatidyl group from a second CDP-diacylglycerol to PG. It requires a divalent metal cation cofactor.

Reactions among these elements:
1. Dihydroxyacetone phosphate + NADH => Glycerol 3-phosphate + NAD; catalysed by Glycerol-3-phosphate dehydrogenase [NAD(+)], cytoplasmic (GPD1)
2. Isotridecanoyl-CoA + Glycerol 3-phosphate => Coenzyme A + LysoPA(i-13:0/0:0); catalysed by Glycerol-3-phosphate acyltransferase (GPAM)

Proteins:
Glycerol-3-phosphate dehydrogenase [NAD(+)], cytoplasmic (GPD1, P21695); 1-Acyl-sn-glycerol-3-phosphate acyltransferase epsilon (AGPAT5, Q9NUQ2); Phosphatidate cytidylyltransferase 2 (CDS2, O95674); CDP-diacylglycerol--glycerol-3-phosphate 3-phosphatidyltransferase, mitochondrial (PGS1, Q32NB8); Phosphatidylglycerophosphatase and protein-tyrosine phosphatase 1 (PTPMT1, Q8WUK0); Cardiolipin synthase (CRLS1, Q9UJA2); Glycerol-3-phosphate acyltransferase

Genes in the diagram:
GPAM

Metabolites:
Coenzyme A; Cytidine monophosphate; Cytidine triphosphate; Dihydroxyacetone phosphate; Glycerol 3-phosphate; Hydrogen Ion; Isotridecanoyl-CoA; LysoPA(i-13:0/0:0); NAD; NADH; Pentadecanoyl-CoA; PG(16:0/16:0); Phosphate; Pyrophosphate; Water

References:
PMID 16678169, PMID 21173190, PMID 22409430, PMID 18238778, PMID 16460752, PMID 24549054, PMID 7772607, PMID 14702039, PMID 17974005